Glycerophospholipid metabolism in Nautilia profundicola AmH
Subsystem of KBase model GCF_000021725.1, a genome-scale metabolic model of Nautilia profundicola AmH. It holds 62 reactions and 12 genes.
The model file names no subsystems; reactions are grouped by the subsystem or pathway that their identifiers have in BiGG, VMH, KEGG or MetaCyc, so a group may be only a fragment of its pathway.

- ATP + 1,2-Diacyl-sn-glycerol ditetradec-7-enoyl <=> ADP + 1,2-ditetradec-7-enoyl-sn-glycerol 3-phosphate in the cytosol. diacylglycerol kinase (n-C14:1) (EC 2.7.1.107), encoded by NAMH_RS01230.
- CTP + 1,2-ditetradec-7-enoyl-sn-glycerol 3-phosphate <=> PPi + H+ + CDP-1,2-ditetradec-7-enoylglycerol in the cytosol. CDP-diacylglycerol synthetase (n-C14:1) (EC 2.7.7.41), encoded by NAMH_RS01165.
- Glycerol-3-phosphate + CDP-1,2-ditetradec-7-enoylglycerol <=> CMP + Phosphatidylglycerophosphate ditetradec-7-enoyl in the cytosol. Phosphatidylglycerol synthase (n-C14:1) (EC 2.7.8.5), encoded by NAMH_RS04745.
- H2O + Phosphatidylglycerophosphate ditetradec-7-enoyl => Phosphate + H+ + Phosphatidylglycerol ditetradec-7-enoyl in the cytosol. phosphatidylglycerol phosphate phosphatase (n-C14:1) (EC 3.1.3.27), encoded by NAMH_RS01690.
- L-Serine + CDP-1,2-ditetradec-7-enoylglycerol => CMP + 2 H+ + phosphatidylserine ditetradec-7-enoyl in the cytosol. Phosphatidylserine syntase (n-C14:1) (EC 2.7.8.8), encoded by NAMH_RS00690.
- 2 H+ + phosphatidylserine ditetradec-7-enoyl <=> CO2 + phosphatidylethanolamine ditetradec-7-enoyl in the cytosol. Phosphatidylserine decarboxylase (n-C14:1) (EC 4.1.1.65), encoded by NAMH_RS00685 and NAMH_RS00725.
- H2O + Glycerophosphoglycerol => H+ + Glycerol-3-phosphate + Glycerol in the cytosol. Glycerophosphodiester phosphodiesterase (Glycerophosphoglycerol) (EC 3.1.4.46), encoded by NAMH_RS00770.
- NADP + Glycerol-3-phosphate <=> NADPH + H+ + Glycerone-phosphate in the cytosol. sn-Glycerol-3-phosphate:NADP+ 2-oxidoreductase (EC 1.1.1.94), encoded by NAMH_RS05365. KEGG R00844.
- NAD + Glycerol-3-phosphate <=> NADH + H+ + Glycerone-phosphate in the cytosol. sn-Glycerol-3-phosphate:NAD+ 2-oxidoreductase (EC 1.1.1.8, 1.1.1.94), encoded by NAMH_RS05365. KEGG R00842.
- H+ + Glycerol-3-phosphate + Octadecanoyl-ACP => ACP + 1-octadecanoyl-sn-glycerol 3-phosphate in the cytosol. glycerol-3-phosphate acyltransferase (C18:0) (EC 2.3.1.15), encoded by NAMH_RS01000.
- 2 H+ + Octadecanoyl-ACP + 1-octadecanoyl-sn-glycerol 3-phosphate => ACP + 1,2-dioctadecanoyl-sn-glycerol 3-phosphate in the cytosol. 1-octadecanoyl-sn-glycerol 3-phosphate O-acyltransferase (n-C18:0) (EC 2.3.1.51), encoded by NAMH_RS03210.
- CTP + 1,2-dioctadecanoyl-sn-glycerol 3-phosphate <=> PPi + H+ + CDP-1,2-dioctadecanoylglycerol in the cytosol. CDP-diacylglycerol synthetase (n-C18:0) (EC 2.7.7.41), encoded by NAMH_RS01165.
- L-Serine + CDP-1,2-dioctadecanoylglycerol => CMP + 2 H+ + phosphatidylserine dioctadecanoyl in the cytosol. Phosphatidylserine syntase (n-C18:0) (EC 2.7.8.8), encoded by NAMH_RS00690.
- 2 H+ + phosphatidylserine dioctadecanoyl <=> CO2 + phosphatidylethanolamine dioctadecanoyl in the cytosol. Phosphatidylserine decarboxylase (n-C18:0) (EC 4.1.1.65), encoded by NAMH_RS00685 and NAMH_RS00725.
- Glycerol-3-phosphate + CDP-1,2-dioctadecanoylglycerol <=> CMP + Phosphatidylglycerophosphate dioctadecanoyl in the cytosol. Phosphatidylglycerol synthase (n-C18:0) (EC 2.7.8.5), encoded by NAMH_RS04745.
- H2O + Phosphatidylglycerophosphate dioctadecanoyl => Phosphate + H+ + Phosphatidylglycerol dioctadecanoyl in the cytosol. phosphatidylglycerol phosphate phosphatase (n-C18:0) (EC 3.1.3.27), encoded by NAMH_RS01690.
- ATP + 1,2-Diacyl-sn-glycerol dioctadecanoyl <=> ADP + 1,2-dioctadecanoyl-sn-glycerol 3-phosphate in the cytosol. diacylglycerol kinase (n-C18:0) (EC 2.7.1.107), encoded by NAMH_RS01230.
- Glycerol-3-phosphate + CDP-1,2-dihexadecanoylglycerol <=> CMP + Phosphatidylglycerophosphate dihexadecanoyl in the cytosol. Phosphatidylglycerol synthase (n-C16:0) (EC 2.7.8.5), encoded by NAMH_RS04745.
- H2O + Phosphatidylglycerophosphate dihexadecanoyl => Phosphate + H+ + Phosphatidylglycerol dihexadecanoyl in the cytosol. phosphatidylglycerol phosphate phosphatase (n-C16:0) (EC 3.1.3.27), encoded by NAMH_RS01690.
- Glycerol-3-phosphate + CDP-1,2-dioctadec-11-enoylglycerol <=> CMP + Phosphatidylglycerophosphate dioctadec-11-enoyl in the cytosol. Phosphatidylglycerol synthase (n-C18:1) (EC 2.7.8.5), encoded by NAMH_RS04745.
- H2O + Phosphatidylglycerophosphate dioctadec-11-enoyl => Phosphate + H+ + Phosphatidylglycerol dioctadec-11-enoyl in the cytosol. phosphatidylglycerol phosphate phosphatase (n-C18:1) (EC 3.1.3.27), encoded by NAMH_RS01690.
- Glycerol-3-phosphate + Dodecanoyl-ACP => ACP + 1-dodecanoyl-sn-glycerol 3-phosphate in the cytosol. glycerol-3-phosphate acyltransferase (C12:0) (EC 2.3.1.15), encoded by NAMH_RS01000.
- H+ + Dodecanoyl-ACP + 1-dodecanoyl-sn-glycerol 3-phosphate => ACP + 1,2-didodecanoyl-sn-glycerol 3-phosphate in the cytosol. 1-tetradecanoyl-sn-glycerol 3-phosphate O-acyltransferase (n-C12:0) (EC 2.3.1.51), encoded by NAMH_RS03210.
- CTP + 1,2-didodecanoyl-sn-glycerol 3-phosphate <=> PPi + H+ + CDP-1,2-didodecanoylglycerol in the cytosol. CDP-diacylglycerol synthetase (n-C12:0) (EC 2.7.7.41), encoded by NAMH_RS01165.
- L-Serine + CDP-1,2-didodecanoylglycerol => CMP + 2 H+ + phosphatidylserine didodecanoyl in the cytosol. Phosphatidylserine syntase (n-C12:0) (EC 2.7.8.8), encoded by NAMH_RS00690.
- 2 H+ + phosphatidylserine didodecanoyl <=> CO2 + phosphatidylethanolamine didodecanoyl in the cytosol. Phosphatidylserine decarboxylase (n-C12:0) (EC 4.1.1.65), encoded by NAMH_RS00685 and NAMH_RS00725.
- Glycerol-3-phosphate + CDP-1,2-didodecanoylglycerol <=> CMP + Phosphatidylglycerophosphate didodecanoyl in the cytosol. Phosphatidylglycerol synthase (n-C12:0) (EC 2.7.8.5), encoded by NAMH_RS04745.
- H2O + Phosphatidylglycerophosphate didodecanoyl => Phosphate + H+ + Phosphatidylglycerol didodecanoyl in the cytosol. phosphatidylglycerol phosphate phosphatase (n-C14:0) (EC 3.1.3.27), encoded by NAMH_RS01690.
- ATP + 1,2-Diacyl-sn-glycerol didodecanoyl <=> ADP + 1,2-didodecanoyl-sn-glycerol 3-phosphate in the cytosol. diacylglycerol kinase (n-C12:0) (EC 2.7.1.107), encoded by NAMH_RS01230.
- Glycerol-3-phosphate + Myristoyl-ACP => ACP + 1-tetradecanoyl-sn-glycerol 3-phosphate in the cytosol. glycerol-3-phosphate acyltransferase (C14:0) (EC 2.3.1.15), encoded by NAMH_RS01000.
- H+ + Myristoyl-ACP + 1-tetradecanoyl-sn-glycerol 3-phosphate => ACP + 1,2-ditetradecanoyl-sn-glycerol 3-phosphate in the cytosol. 1-tetradecanoyl-sn-glycerol 3-phosphate O-acyltransferase (n-C14:0) (EC 2.3.1.51), encoded by NAMH_RS03210.
- CTP + 1,2-ditetradecanoyl-sn-glycerol 3-phosphate <=> PPi + H+ + CDP-1,2-ditetradecanoylglycerol in the cytosol. CDP-diacylglycerol synthetase (n-C14:0) (EC 2.7.7.41), encoded by NAMH_RS01165.
- L-Serine + CDP-1,2-ditetradecanoylglycerol => CMP + 2 H+ + phosphatidylserine ditetradecanoyl in the cytosol. Phosphatidylserine syntase (n-C14:0) (EC 2.7.8.8), encoded by NAMH_RS00690.
- 2 H+ + phosphatidylserine ditetradecanoyl <=> CO2 + phosphatidylethanolamine ditetradecanoyl in the cytosol. Phosphatidylserine decarboxylase (n-C14:0) (EC 4.1.1.65), encoded by NAMH_RS00685 and NAMH_RS00725.
- Glycerol-3-phosphate + CDP-1,2-ditetradecanoylglycerol <=> CMP + Phosphatidylglycerophosphate ditetradecanoyl in the cytosol. Phosphatidylglycerol synthase (n-C14:0) (EC 2.7.8.5), encoded by NAMH_RS04745.
- H2O + Phosphatidylglycerophosphate ditetradecanoyl => Phosphate + H+ + Phosphatidylglycerol ditetradecanoyl in the cytosol. phosphatidylglycerol phosphate phosphatase (n-C14:0) (EC 3.1.3.27), encoded by NAMH_RS01690.
- ATP + 1,2-Diacyl-sn-glycerol ditetradecanoyl <=> ADP + 1,2-ditetradecanoyl-sn-glycerol 3-phosphate in the cytosol. diacylglycerol kinase (n-C14:0) (EC 2.7.1.107), encoded by NAMH_RS01230.
- 2 H+ + Glycerol-3-phosphate + Octadecenoyl-ACP => ACP + 1-octadec-11-enoyl-sn-glycerol 3-phosphate in the cytosol. glycerol-3-phosphate acyltransferase (C18:1) (EC 2.3.1.15), encoded by NAMH_RS01000.
- H+ + Octadecenoyl-ACP + 1-octadec-11-enoyl-sn-glycerol 3-phosphate => ACP + 1,2-dioctadec-11-enoyl-sn-glycerol 3-phosphate in the cytosol. 1-octadec-7-enoyl-sn-glycerol 3-phosphate O-acyltransferase (n-C18:1) (EC 2.3.1.51), encoded by NAMH_RS03210.
- ATP + 1,2-Diacyl-sn-glycerol dioctadec-11-enoyl <=> ADP + 1,2-dioctadec-11-enoyl-sn-glycerol 3-phosphate in the cytosol. diacylglycerol kinase (n-C18:1) (EC 2.7.1.107), encoded by NAMH_RS01230.
- CTP + 1,2-dioctadec-11-enoyl-sn-glycerol 3-phosphate <=> PPi + H+ + CDP-1,2-dioctadec-11-enoylglycerol in the cytosol. CDP-diacylglycerol synthetase (n-C18:1) (EC 2.7.7.41), encoded by NAMH_RS01165.
- L-Serine + CDP-1,2-dioctadec-11-enoylglycerol => CMP + 2 H+ + phosphatidylserine dioctadec-11-enoyl in the cytosol. Phosphatidylserine syntase (n-C18:1) (EC 2.7.8.8), encoded by NAMH_RS00690.
- 2 H+ + phosphatidylserine dioctadec-11-enoyl <=> CO2 + phosphatidylethanolamine dioctadec-11-enoyl in the cytosol. Phosphatidylserine decarboxylase (n-C18:1) (EC 4.1.1.65), encoded by NAMH_RS00685 and NAMH_RS00725.
- CTP + Glycerol-3-phosphate <=> PPi + CDPglycerol in the cytosol. CTP:sn-glycerol-3-phosphate cytidylyltransferase (EC 2.7.7.39), encoded by NAMH_RS07890. KEGG R00856.
- 2 H+ + Glycerol-3-phosphate + Tetradecenoyl-ACP => ACP + 1-tetradec-7-enoyl-sn-glycerol 3-phosphate in the cytosol. glycerol-3-phosphate acyltransferase (C14:1) (EC 2.3.1.15), encoded by NAMH_RS01000.
- H+ + Tetradecenoyl-ACP + 1-tetradec-7-enoyl-sn-glycerol 3-phosphate => ACP + 1,2-ditetradec-7-enoyl-sn-glycerol 3-phosphate in the cytosol. 1-tetradec-7-enoyl-sn-glycerol 3-phosphate O-acyltransferase (n-C14:1) (EC 2.3.1.51), encoded by NAMH_RS03210.
- 2 H+ + Glycerol-3-phosphate + Hexadecenoyl-ACP => ACP + 1-hexadec-9-enoyl-sn-glycerol 3-phosphate in the cytosol. glycerol-3-phosphate acyltransferase (C16:1) (EC 2.3.1.15), encoded by NAMH_RS01000.
- H+ + Hexadecenoyl-ACP + 1-hexadec-9-enoyl-sn-glycerol 3-phosphate => ACP + 1,2-dihexadec-9-enoyl-sn-glycerol 3-phosphate in the cytosol. 1-hexadec-7-enoyl-sn-glycerol 3-phosphate O-acyltransferase (n-C16:1) (EC 2.3.1.51), encoded by NAMH_RS03210.
- CTP + 1,2-dihexadec-9-enoyl-sn-glycerol 3-phosphate <=> PPi + H+ + CDP-1,2-dihexadec-9-enoylglycerol in the cytosol. CDP-diacylglycerol synthetase (n-C16:1) (EC 2.7.7.41), encoded by NAMH_RS01165.
- L-Serine + CDP-1,2-dihexadec-9-enoylglycerol => CMP + 2 H+ + phosphatidylserine dihexadec-9-enoyl in the cytosol. Phosphatidylserine syntase (n-C16:1) (EC 2.7.8.8), encoded by NAMH_RS00690.
- 2 H+ + phosphatidylserine dihexadec-9-enoyl <=> CO2 + phosphatidylethanolamine dihexadec-9enoyl in the cytosol. Phosphatidylserine decarboxylase (n-C16:1) (EC 4.1.1.65), encoded by NAMH_RS00685 and NAMH_RS00725.
- Glycerol-3-phosphate + CDP-1,2-dihexadec-9-enoylglycerol <=> CMP + Phosphatidylglycerophosphate dihexadec-9-enoyl in the cytosol. Phosphatidylglycerol synthase (n-C16:1) (EC 2.7.8.5), encoded by NAMH_RS04745.
- H2O + Phosphatidylglycerophosphate dihexadec-9-enoyl => Phosphate + H+ + Phosphatidylglycerol dihexadec-9-enoyl in the cytosol. phosphatidylglycerol phosphate phosphatase (n-C16:1) (EC 3.1.3.27), encoded by NAMH_RS01690.
- ATP + 1,2-Diacyl-sn-glycerol dihexadec-9-enoyl <=> ADP + 1,2-dihexadec-9-enoyl-sn-glycerol 3-phosphate in the cytosol. diacylglycerol kinase (n-C16:1) (EC 2.7.1.107), encoded by NAMH_RS01230.
- 2 H+ + Glycerol-3-phosphate + Palmitoyl-ACP => ACP + 1-hexadecanoyl-sn-glycerol 3-phosphate in the cytosol. glycerol-3-phosphate acyltransferase (C16:0) (EC 2.3.1.15), encoded by NAMH_RS01000.
- H+ + Palmitoyl-ACP + 1-hexadecanoyl-sn-glycerol 3-phosphate => ACP + 1,2-dihexadecanoyl-sn-glycerol 3-phosphate in the cytosol. 1-hexadecanoyl-sn-glycerol 3-phosphate O-acyltransferase (n-C16:0) (EC 2.3.1.51), encoded by NAMH_RS03210.
- ATP + 1,2-Diacyl-sn-glycerol dihexadecanoyl <=> ADP + 1,2-dihexadecanoyl-sn-glycerol 3-phosphate in the cytosol. diacylglycerol kinase (n-C16:0) (EC 2.7.1.107), encoded by NAMH_RS01230.
- CTP + 1,2-dihexadecanoyl-sn-glycerol 3-phosphate <=> PPi + H+ + CDP-1,2-dihexadecanoylglycerol in the cytosol. CDP-diacylglycerol synthetase (n-C16:0) (EC 2.7.7.41), encoded by NAMH_RS01165.
- L-Serine + CDP-1,2-dihexadecanoylglycerol => CMP + 2 H+ + phosphatidylserine dihexadecanoyl in the cytosol. Phosphatidylserine syntase (n-C16:0) (EC 2.7.8.8), encoded by NAMH_RS00690.
- 2 H+ + phosphatidylserine dihexadecanoyl <=> CO2 + phosphatidylethanolamine dihexadecanoyl in the cytosol. Phosphatidylserine decarboxylase (n-C16:0) (EC 4.1.1.65), encoded by NAMH_RS00685 and NAMH_RS00725.
- H2O + Glycerophosphocholine => H+ + Glycerol-3-phosphate + Choline in the cytosol. sn-Glycero-3-phosphocholine glycerophosphohydrolase (EC 3.1.4.2, 3.1.4.46), encoded by NAMH_RS00770. KEGG R01030.
- H2O + Glycerophosphoethanolamine => H+ + Glycerol-3-phosphate + Aminoethanol in the cytosol. sn-Glycero-3-phosphoethanolamine glycerophosphohydrolase (EC 3.1.4.2, 3.1.4.46), encoded by NAMH_RS00770. KEGG R01470.